Path2Models BMID000000142544: Carbon fixation pathways in prokaryotes
Organism: Chlamydia trachomatis serovar E (strain Sweden2)
14 reactions and 19 genes.
The model assigns no subsystems; reactions are grouped by the KEGG pathway of their KEGG reaction, so a group may be only a fragment of its pathway. Arrows are two-way because the pipeline did not curate directions.

- ADP + phosphate + succinyl-CoA(5-) <=> CoA + succinate(2-) + ATP in the intracellular. Succinate:CoA ligase (ADP-forming) (EC 6.2.1.4, 6.2.1.5), encoded by SW2_8361 or SW2_8371. KEGG R00405.
- succinyl-CoA(5-) + (S)-malate <=> (S)-malyl-CoA + succinate(2-) in the intracellular. succinyl-CoA:malate CoA-transferase (EC 2.8.3.-), encoded by SW2_8361 or SW2_8371. KEGG R00406.
- H2O + fumarate(2-) <=> (S)-malate in the intracellular. (S)-malate hydro-lyase (fumarate-forming) (EC 4.2.1.2), encoded by SW2_8711. KEGG R01082.
- H(+) + NADH(2-) + oxaloacetate <=> NAD(+) + (S)-malate in the intracellular. (S)-malate:NAD+ oxidoreductase (EC 1.1.1.299, 1.1.1.37, 1.1.1.38), encoded by SW2_3811. KEGG R00342.
- H(+) + NADH(2-) + (6R)-5,10-methylenetetrahydrofolate <=> 5-methyltetrahydrofolate(2-) + NAD(+) in the intracellular. 5-methyltetrahydrofolate:NAD+ oxidoreductase (EC 1.5.1.20), no gene assigned. KEGG R07168.
- H(+) + malonyl-CoA(5-) + ADP + phosphate <=> acetyl-CoA(4-) + ATP + bicarbonate in the intracellular. Acetyl-CoA:carbon-dioxide ligase (ADP-forming) (EC 6.4.1.2), encoded by SW2_1241 or SW2_1251 or SW2_2671 or SW2_2951. KEGG R00742.
- H(+) + CO(2) + reduced ferredoxin + acetyl-CoA(4-) <=> CoA + oxidized ferredoxin + pyruvate in the intracellular. pyruvate:ferredoxin 2-oxidoreductase (CoA-acetylating) (EC 1.2.7.-, 1.2.7.1), encoded by SW2_2471 or SW2_2481 or SW2_2491 or SW2_5671. KEGG R01196.
- 2 H(+) + CO(2) + 2 reduced ferredoxin + succinyl-CoA(5-) <=> CoA + 2 oxidized ferredoxin + 2-oxoglutarate in the intracellular. 2-oxoglutarate:ferredoxin oxidoreductase (decarboxylating) (EC 1.2.7.3), encoded by SW2_0551 or SW2_0561 or SW2_4061 or SW2_5671. KEGG R01197.
- H2O + pyruvate + ATP <=> 2 H(+) + AMP + phosphoenolpyruvate + phosphate in the intracellular. ATP:pyruvate,water phosphotransferase (EC 2.7.9.2), encoded by SW2_3361. KEGG R00199.
- H(+) + oxaloacetate + phosphate <=> CO(2) + H2O + phosphoenolpyruvate in the intracellular. phosphate:oxaloacetate carboxy-lyase (adding phosphate;phosphoenolpyruvate-forming) (EC 4.1.1.31), encoded by SW2_7221. KEGG R00345.
- (6R)-5,10-methylenetetrahydrofolate + NADP(+) <=> (6R)-5,10-methenyltetrahydrofolate + NADPH in the intracellular. 5,10-methylenetetrahydrofolate:NADP+ oxidoreductase (EC 1.5.1.5), encoded by SW2_0791 or MetaCyc_GJU4_82_MONOMER. KEGG R01220.
- H2O + (6R)-5,10-methenyltetrahydrofolate <=> H(+) + 10-formyltetrahydrofolate(2-) in the intracellular. 5,10-Methenyltetrahydrofolate 5-hydrolase (decyclizing) (EC 3.5.4.9, 6.3.4.3), encoded by SW2_0791 or MetaCyc_GJU4_82_MONOMER. KEGG R01655.
- ATP + formate + (6S)-5,6,7,8-tetrahydrofolate <=> 10-formyltetrahydrofolate(2-) + ADP + phosphate in the intracellular. Formate:tetrahydrofolate ligase (ADP-forming) (EC 3.5.4.9, 6.3.4.3), no gene assigned. KEGG R00943.
- H2O + cis-aconitate(3-) <=> citrate in the intracellular. citrate hydro-lyase (cis-aconitate-forming) (EC 4.2.1.3, 4.2.1.4), no gene assigned. KEGG R01325.